1408268.58 (emmamglass/PATHGENN): Sulfur metabolism
Organism: Corynebacterium ulcerans FRC58
3 reactions and 8 genes.
The model file names no subsystems; reactions are grouped by the subsystem or pathway that their identifiers have in BiGG, VMH, KEGG or MetaCyc, so a group may be only a fragment of its pathway.
Identifiers like cul:CULC22_01346 are KEGG genes, often of other species, which seem to stand in for this genome's matching genes.

1. alkanesulfonate, reduced-FMN:oxygen oxidoreductase, EC 1.14.14.5
   Alkanesulfonate + FMNH2 + O2 <=> FMN + Sulfite + RCHO + H2O  (cytosol)
   Genes: cul:CULC22_01346 or cuq:Cul210931_1222

2. thiosulfate:cyanide sulfurtranserase, EC 2.8.1.1
   HCN + H2S2O3 <=> Thiocyanate + H+ + Sulfite  (cytosol)
   Genes: cuq:Cul210931_0060 or bri:FDF13_08965 or cuz:Cul05146_0568 or cul:CULC22_02100

3. 3'-Phospho-5'-Adenylyl Sulfate 3'-Phosphohydrolase, EC 3.1.3.7
   3-phosphoadenylylsulfate + H2O => Phosphate + APS  (cytosol)
   Genes: cue:CULC0102_0787 or cuq:Cul210931_1343